One subsystem of AGORA2 Escherichia coli P0305260 10, a genome-scale metabolic model of Escherichia coli P0305260 10, version 2.01: 23 reactions and 17 genes.

1. Carbamoyl-Phosphate Synthase (Glutamine-Hydrolysing), EC 6.3.5.5
   2 ATP + L-glutamine + H2O + Bicarbonate => 2 ADP + Carbamoyl phosphate + L-glutamate + 2 H+ + phosphate  (cytosol)
   Genes: 1116084.3.16_4.peg or 1116084.3.17_1.peg

2. aspartate carbamoyltransferase, EC 2.1.3.2
   L-aspartate + Carbamoyl phosphate => N-Carbamoyl-L-aspartate + H+ + phosphate  (cytosol)
   Genes: 1116084.3.4534_5.peg

3. Dihydroorotase, EC 3.5.2.3
   (S)-dihydroorotate + H2O <=> N-Carbamoyl-L-aspartate + H+  (cytosol)
   Genes: 1116084.3.1104_6.peg

4. CTP Synthase (Glutamine), EC 6.3.4.2
   ATP + L-glutamine + H2O + UTP => ADP + CTP + L-glutamate + 2 H+ + phosphate  (cytosol)
   Genes: 1116084.3.2952_19.peg

5. dihydoorotic acid dehydrogenase (quinone8), EC 1.3.5.2
   (S)-dihydroorotate + Ubiquinone-8 => Orotate + Ubiquinol-8  (cytosol)
   Genes: 1116084.3.924_12.peg

6. Orotidine-5-phosphate pyrophosphate phosphoribosyltransferase, EC 2.4.2.10
   Orotate + 5-Phospho-alpha-D-ribose 1-diphosphate => Orotidine 5-phosphate + Diphosphate  (cytosol)
   Genes: 1116084.3.3880_13.peg

7. Orotidine-5-Phosphate Decarboxylase, EC 4.1.1.23
   H+ + Orotidine 5-phosphate => CO2 + UMP  (cytosol)
   Genes: 1116084.3.1320_14.peg

8. dihydroorotic acid (menaquinone-8), EC 1.3.5.2
   (S)-dihydroorotate + Menaquinone 8 => Menaquinol 8 + Orotate  (cytosol)
   Genes: 1116084.3.924_12.peg

9. Uridine Kinase (ATP:Uridine), EC 2.7.1.213, 2.7.1.48
   ATP + Uridine => ADP + H+ + UMP  (cytosol)
   Genes: ECP030526010_RS11380

10. cytidine kinase (dCTP:Cytidine), EC 2.7.1.48
   Cytidine + dCTP => CMP + dCDP + H+  (cytosol)
   Genes: ECP030526010_RS11380

11. cytidine kinase (dUTP:Cytidine), EC 2.7.1.48
   Cytidine + dUTP => CMP + dUDP + H+  (cytosol)
   Genes: ECP030526010_RS11380

12. cytidine kinase (dATP:Cytidine), EC 2.7.1.48
   Cytidine + dATP => CMP + dADP + H+  (cytosol)
   Genes: ECP030526010_RS11380

13. cytidine kinase (dGTP:Cytidine), EC 2.7.1.48
   Cytidine + dGTP => CMP + dGDP + H+  (cytosol)
   Genes: ECP030526010_RS11380

14. cytidine kinase (dTTP:Cytidine), EC 2.7.1.48
   Cytidine + dTTP => CMP + dTDP + H+  (cytosol)
   Genes: ECP030526010_RS11380

15. uridine kinase (GTP:Uridine), EC 2.7.1.48
   GTP + Uridine => GDP + H+ + UMP  (cytosol)
   Genes: ECP030526010_RS11380

16. uridine kinase (ITP:Uridine), EC 2.7.1.48
   ITP(3-) + Uridine => H+ + IDP(3-) + UMP  (cytosol)
   Genes: ECP030526010_RS11380

17. uridine kinase (UTP:Uridine), EC 2.7.1.48
   Uridine + UTP => H+ + UDP + UMP  (cytosol)
   Genes: ECP030526010_RS11380

18. uridine kinase (dCTP:Uridine), EC 2.7.1.48
   dCTP + Uridine => dCDP + H+ + UMP  (cytosol)
   Genes: ECP030526010_RS11380

19. uridine kinase (dUTP:Uridine), EC 2.7.1.48
   dUTP + Uridine => dUDP + H+ + UMP  (cytosol)
   Genes: ECP030526010_RS11380

20. uridine kinase (dATP:Uridine), EC 2.7.1.48
   dATP + Uridine => dADP + H+ + UMP  (cytosol)
   Genes: ECP030526010_RS11380

21. uridine kinase (dGTP:Uridine), EC 2.7.1.48
   dGTP + Uridine => dGDP + H+ + UMP  (cytosol)
   Genes: ECP030526010_RS11380

22. uridine kinase (dTTP:Uridine), EC 2.7.1.48
   dTTP + Uridine => dTDP + H+ + UMP  (cytosol)
   Genes: ECP030526010_RS11380

23. yUMP synthetase, EC 4.2.1.70
   alpha-D-Ribose 5-phosphate + uracil <=> H2O + Pseudouridine 5-phosphate  (cytosol)
   Genes: (ECP030526010_RS17230 and ECP030526010_RS12815) or (ECP030526010_RS06700 and ECP030526010_RS14270 and ECP030526010_RS00235 and ECP030526010_RS11965 and ECP030526010_RS06060 and ECP030526010_RS05810)

Genes: 1116084.3.4534_5.peg, 1116084.3.16_4.peg, 1116084.3.17_1.peg, 1116084.3.2952_19.peg, 1116084.3.924_12.peg, 1116084.3.1104_6.peg, 1116084.3.1320_14.peg, 1116084.3.3880_13.peg, ECP030526010_RS11380, ECP030526010_RS17230, ECP030526010_RS12815, ECP030526010_RS06700, ECP030526010_RS14270, ECP030526010_RS00235, ECP030526010_RS11965, ECP030526010_RS06060, ECP030526010_RS05810

Subsystem: Pyrimidine synthesis